Pentose phosphate pathway in Bdellovibrio bacteriovorus HD100
Subsystem of Bdellovibrio bacteriovorus HD100 SEED model (ModelSEED/ProjectNotebooks), a genome-scale metabolic model of Bdellovibrio bacteriovorus HD100. It holds 4 reactions and 3 genes.

reaction | equation | compartment | EC | gene rule | PMID
Sedoheptulose-7-phosphate:D-glyceraldehyde-3-phosphate | Glyceraldehyde3-phosphate + Sedoheptulose7-phosphate <-> D-fructose-6-phosphate + D-Erythrose4-phosphate | cytosol | 2.2.1.2 | peg.47 | -
D-Fructose 6-phosphate:D-glyceraldehyde-3-phosphate glycolaldehyde | D-fructose-6-phosphate + Glyceraldehyde3-phosphate <-> D-Xylulose5-phosphate + D-Erythrose4-phosphate | cytosol | 2.2.1.1 | peg.3181 | -
D-Ribulose-5-phosphate 3-epimerase | D-Ribulose5-phosphate <-> D-Xylulose5-phosphate | cytosol | 5.1.3.1 | peg.2521 | -
Sedoheptulose-7-phosphate:D-glyceraldehyde-3-phosphate | Glyceraldehyde3-phosphate + Sedoheptulose7-phosphate <-> ribose-5-phosphate + D-Xylulose5-phosphate | cytosol | 2.2.1.1 | peg.3181 | -

Genes: peg.3181, peg.47, peg.2521